A KEGG organism pathway
Organism: Thermotoga sp. 2812B (Prokaryotes > Bacteria > Thermotogota > Thermotoga)
Derived from the reference map by orthology, which does not show that the pathway is active here.

Reactions:
- Phosphatidate => CDP-diacylglycerol. CTP + Phosphatidate <=> Diphosphate + CDP-diacylglycerol (R01799, EC 2.7.7.41). Catalysed by phosphatidate cytidylyltransferase: T2812B_07160.
- sn-Glycero-3-phosphocholine => sn-Glycerol 3-phosphate + Choline. sn-Glycero-3-phosphocholine + H2O <=> Choline + sn-Glycerol 3-phosphate (R01030, EC 3.1.4.46). Catalysed by glycerophosphoryl diester phosphodiesterase: T2812B_06445.
- sn-Glycerol 3-phosphate <=> Glycerone phosphate. sn-Glycerol 3-phosphate + NAD+ <=> Glycerone phosphate + NADH + H+ (R00842, EC 1.1.1.94). Catalysed by glycerol-3-phosphate dehydrogenase (NAD(P)+): T2812B_02780.
- 1-Acyl-sn-glycerol 3-phosphate => Phosphatidate. Phosphatidate + CoA <=> 1-Acyl-sn-glycerol 3-phosphate + Acyl-CoA (R02241, EC 2.3.1.51). Catalysed by 1-acyl-sn-glycerol-3-phosphate acyltransferase: T2812B_05690.
- Glycerone phosphate => sn-Glycerol 1-phosphate. sn-Glycerol 1-phosphate + NAD+ <=> Glycerone phosphate + NADH + H+ (R05679, EC 1.1.1.261). Catalysed by glycerol-1-phosphate dehydrogenase [NAD(P)+]: T2812B_03335.
- Glycerone phosphate => sn-Glycerol 1-phosphate. sn-Glycerol 1-phosphate + NADP+ <=> Glycerone phosphate + NADPH + H+ (R05680, EC 1.1.1.261). Catalysed by glycerol-1-phosphate dehydrogenase [NAD(P)+]: T2812B_03335.
- sn-Glycerol 3-phosphate <=> Glycerone phosphate. sn-Glycerol 3-phosphate + NADP+ <=> Glycerone phosphate + NADPH + H+ (R00844, EC 1.1.1.94). Catalysed by glycerol-3-phosphate dehydrogenase (NAD(P)+): T2812B_02780.
- sn-Glycerol 3-phosphate <=> Glycerone phosphate. sn-Glycerol 3-phosphate + FAD <=> Glycerone phosphate + FADH2 (R00848, EC 1.1.5.3). Catalysed by glycerol-3-phosphate dehydrogenase: T2812B_07030.
- sn-Glycerol 3-phosphate => 1-Acyl-sn-glycerol 3-phosphate. Acyl phosphate + sn-Glycerol 3-phosphate <=> 1-Acyl-sn-glycerol 3-phosphate + Orthophosphate (R12241, EC 2.3.1.275). Catalysed by acyl phosphate:glycerol-3-phosphate acyltransferase: T2812B_06955.
- sn-Glycero-3-phosphoethanolamine => Ethanolamine + sn-Glycerol 3-phosphate. sn-Glycero-3-phosphoethanolamine + H2O <=> Ethanolamine + sn-Glycerol 3-phosphate (R01470, EC 3.1.4.46). Catalysed by glycerophosphoryl diester phosphodiesterase: T2812B_06445.
- CDP-diacylglycerol => Phosphatidylglycerophosphate. CDP-diacylglycerol + sn-Glycerol 3-phosphate <=> CMP + Phosphatidylglycerophosphate (R01801, EC 2.7.8.5). Catalysed by CDP-diacylglycerol---glycerol-3-phosphate 3-phosphatidyltransferase: T2812B_04855.

This pathway is Glycerophospholipid metabolism - Thermotoga sp. 2812B.
KEGG pathway thq00564
Class: Metabolism > Lipid metabolism
